Andres (Talon-Jost/SynCom): dTDP-4-O-demethyl-beta-L-noviose biosynthesis
Organism: an organism or community that the file does not name
3 reactions and 3 genes.

1. dTTP:alpha-D-glucose-1-phosphate thymidylyltransferase (rxn01675_c0), EC 2.7.7.24
   Glucose-1-phosphate + TTP ⇌ PPi + dTDPglucose  (cytosol)
   Genes: gnl_DSMZ_unitig_0_quiver_consensus_374879_374007

2. dTDPglucose 4,6-hydro-lyase (rxn01997_c0), EC 4.2.1.46
   dTDPglucose → H2O + dTDP-4-oxo-6-deoxy-D-glucose  (cytosol)
   Genes: gnl_DSMZ_unitig_0_quiver_consensus_375955_374903

3. dTDP-4-dehydro-6-deoxy-D-glucose 3,5-epimerase (rxn02000_c0), EC 5.1.3.13
   dTDP-4-oxo-6-deoxy-D-glucose ⇌ dTDP-4-oxo-L-rhamnose  (cytosol)
   Genes: gnl_DSMZ_unitig_0_quiver_consensus_374007_373468